Rubisco shunt in Lactiplantibacillus plantarum WCFS1
Subsystem of LPL_RA10 (Devlin-Moyer/macaw), a genome-scale metabolic model of Lactiplantibacillus plantarum WCFS1. It holds 6 reactions and 8 genes.

1. enolase;phosphoglycerate enolase;phosphopyruvate hydratase (2PGADEHYDRAT-RXN), EC 4.2.1.11
   2-phospho-D-glycerate ⇌ phosphoenolpyruvate + H2O  (system)
   Genes: lp_0792 or lp_1920

2. pyruvate kinase (PEPDEPHOS-RXN), EC 2.7.1.40
   ADP + phosphoenolpyruvate + H+ → ATP + pyruvate  (system)
   Genes: lp_1897

3. transketolase;D-fructose 6-phosphate:D-glyceraldehyde-3-phosphate glycolaldehydetransferase (2TRANSKETO-RXN), EC 2.2.1.1
   D-erythrose 4-phosphate + D-xylulose 5-phosphate ⇌ beta-D-fructofuranose 6-phosphate + D-glyceraldehyde 3-phosphate  (system)
   Genes: lp_1083 or lp_3135 or lp_3538

4. sedoheptulose-7-phosphate:D-glyceraldehyde-3-phosphate glycoaldehyde transferase;transketolase (1TRANSKETO-RXN), EC 2.2.1.1
   Sedoheptulose7-phosphate + D-glyceraldehyde 3-phosphate ⇌ ribose-5-phosphate + D-xylulose 5-phosphate  (system)
   Genes: lp_1083 or lp_3135 or lp_3538

5. ribose-5-phosphate isomerase A;ribose 5-phosphate isomerase (RIB5PISOM-RXN), EC 5.3.1.6
   ribose-5-phosphate ⇌ D-ribulose 5-phosphate  (system)
   Genes: lp_0602

6. ribulose phosphate 3-epimerase;ribulose-phosphate 3-epimerase;pentose-5-phosphate 3-epimerase (RIBULP3EPIM-RXN), EC 5.1.3.1
   D-ribulose 5-phosphate ⇌ D-xylulose 5-phosphate  (system)
   Genes: lp_1621